ecModel (SysBioChalmers/EnzymeConstrained_humanModels): Beta oxidation of poly-unsaturated fatty acids (mitochondrial)
Organism: Homo sapiens
47 reactions and 12 genes.

1. (No1)
   3-oxo-10(R)-hydroxy-octadeca-(6E,8E,12Z)-trienoate [mitochondria] + CoA [mitochondria] + 1.8769e-05 prot_P40939 [extracellular] + 1.8769e-05 prot_P42765 [extracellular] + 1.8769e-05 prot_P55084 [extracellular] → 8(R)-hydroxy-hexadeca-(4E,6E,10Z)-trienoate [mitochondria] + acetyl-CoA [mitochondria]
   Genes: HADHA and HADHB and ACAA2

2. (arm)
   8(R)-hydroxy-hexadeca-(4E,6E,10Z)-trienoate + O2 → pmet_HMR_1175  (mitochondria)
   Genes: ACOX3 or ACOX1

3. (No1)
   12.8601 prot_O15254 [extracellular] + pmet_HMR_1175 [mitochondria] → 8(R)-hydroxy-hexadeca-(2E,4E,6E,10Z)-tetraenoate [mitochondria] + H2O2 [mitochondria]
   Genes: ACOX3

4. (arm)
   8(R)-hydroxy-hexadeca-(2E,4E,6E,10Z)-tetraenoate + H+ + NADPH → pmet_HMR_1176  (mitochondria)
   Genes: DECR1 or DECR2 or ENSG00000274296

5. (No1)
   2.924e-05 prot_Q16698 [extracellular] + pmet_HMR_1176 [mitochondria] → 8(R)-hydroxy-hexadeca-(2E,6E,10Z)-trienoate [mitochondria] + NADP+ [mitochondria]
   Genes: DECR1

6. (No1)
   8(R)-hydroxy-hexadeca-(2E,6E,10Z)-trienoate [mitochondria] + H2O [mitochondria] + 4.9017e-08 prot_P30084 [extracellular] + 4.9017e-08 prot_P40939 [extracellular] + 4.9017e-08 prot_Q08426 [extracellular] → 3(S),8(R)-dihydroxy-(6E,10Z)-hexadecadienoate [mitochondria]
   Genes: HADHA and EHHADH and ECHS1

7. (No1)
   3(S),8(R)-dihydroxy-(6E,10Z)-hexadecadienoate [mitochondria] + NAD+ [mitochondria] + 1.5288e-07 prot_P40939 [extracellular] + 1.5288e-07 prot_Q16836 [extracellular] + 1.5288e-07 prot_Q99714 [extracellular] → 3-oxo-8(R)-hydroxy-hexadeca-(6E,10Z)-dienoate [mitochondria] + H+ [mitochondria] + NADH [mitochondria]
   Genes: HSD17B10 and HADHA and HADH

8. (No1)
   3-oxo-8(R)-hydroxy-hexadeca-(6E,10Z)-dienoate [mitochondria] + CoA [mitochondria] + 1.8769e-05 prot_P40939 [extracellular] + 1.8769e-05 prot_P42765 [extracellular] + 1.8769e-05 prot_P55084 [extracellular] → 6(R)-hydroxy-tetradeca-(4E,8Z)-dienoate [mitochondria] + acetyl-CoA [mitochondria]
   Genes: HADHA and HADHB and ACAA2

9. (arm)
   6(R)-hydroxy-tetradeca-(4E,8Z)-dienoate + O2 → pmet_HMR_1180  (mitochondria)
   Genes: ACOX3 or ACOX1

10. (No1)
   12.8601 prot_O15254 [extracellular] + pmet_HMR_1180 [mitochondria] → 6(R)-hydroxy-tetradeca-(2E,4E,8Z)-trienoate [mitochondria] + H2O2 [mitochondria]
   Genes: ACOX3

11. (arm)
   6(R)-hydroxy-tetradeca-(2E,4E,8Z)-trienoate + H+ + NADPH → pmet_HMR_1181  (mitochondria)
   Genes: DECR1 or DECR2 or ENSG00000274296

12. (No1)
   2.924e-05 prot_Q16698 [extracellular] + pmet_HMR_1181 [mitochondria] → 6(R)-hydroxy-tetradeca-(2E,8Z)-dienoate [mitochondria] + NADP+ [mitochondria]
   Genes: DECR1

13. (No1)
   6(R)-hydroxy-tetradeca-(2E,8Z)-dienoate [mitochondria] + H2O [mitochondria] + 4.9017e-08 prot_P30084 [extracellular] + 4.9017e-08 prot_P40939 [extracellular] + 4.9017e-08 prot_Q08426 [extracellular] → 3(S),6(R)-dihydroxy-tetradec-(8Z)-enoate [mitochondria]
   Genes: HADHA and EHHADH and ECHS1

14. (No1)
   3(S),6(R)-dihydroxy-tetradec-(8Z)-enoate [mitochondria] + NAD+ [mitochondria] + 1.5288e-07 prot_P40939 [extracellular] + 1.5288e-07 prot_Q16836 [extracellular] + 1.5288e-07 prot_Q99714 [extracellular] → 3-oxo-6(R)-hydroxy-tetradec-8-cis-enoate [mitochondria] + H+ [mitochondria] + NADH [mitochondria]
   Genes: HSD17B10 and HADHA and HADH

15. (No1)
   3-oxo-6(R)-hydroxy-tetradec-8-cis-enoate [mitochondria] + CoA [mitochondria] + 1.8769e-05 prot_P40939 [extracellular] + 1.8769e-05 prot_P42765 [extracellular] + 1.8769e-05 prot_P55084 [extracellular] → 4(R)-hydroxy-dodec-(6Z)-enoate [mitochondria] + acetyl-CoA [mitochondria]
   Genes: HADHA and HADHB and ACAA2

16. (reversible) (No1)
   6(S)-hydroxy-tetradeca-(4E,8Z)-dienoate [mitochondria] + acetyl-CoA [mitochondria] + 0.00019841 prot_P40939 [extracellular] + 0.00019841 prot_P42765 [extracellular] + 0.00019841 prot_P55084 [extracellular] → 3-oxo-8(S)-hydroxy-hexadeca-(6E,10Z)-dienoate [mitochondria] + CoA [mitochondria]
   Genes: HADHA and HADHB and ACAA2

17. (No1)
   3-oxo-8(S)-hydroxy-hexadeca-(6E,10Z)-dienoate [mitochondria] + CoA [mitochondria] + 1.8769e-05 prot_P40939 [extracellular] + 1.8769e-05 prot_P42765 [extracellular] + 1.8769e-05 prot_P55084 [extracellular] → 6(S)-hydroxy-tetradeca-(4E,8Z)-dienoate [mitochondria] + acetyl-CoA [mitochondria]
   Genes: HADHA and HADHB and ACAA2

18. (arm)
   6(S)-hydroxy-tetradeca-(4E,8Z)-dienoate + O2 → pmet_HMR_1223  (mitochondria)
   Genes: ACOX3 or ACOX1

19. (No1)
   12.8601 prot_O15254 [extracellular] + pmet_HMR_1223 [mitochondria] → 6(S)-hydroxy-tetradeca-(2E,4E,8Z)-trienoate [mitochondria] + H2O2 [mitochondria]
   Genes: ACOX3

20. (arm)
   6(S)-hydroxy-tetradeca-(2E,4E,8Z)-trienoate + H+ + NADPH → pmet_HMR_1222  (mitochondria)
   Genes: DECR1 or DECR2 or ENSG00000274296

21. (No1)
   2.924e-05 prot_Q16698 [extracellular] + pmet_HMR_1222 [mitochondria] → 6(S)-hydroxy-tetradeca-(2E,8Z)-dienoate [mitochondria] + NADP+ [mitochondria]
   Genes: DECR1

22. (No1)
   6(S)-hydroxy-tetradeca-(2E,8Z)-dienoate [mitochondria] + H2O [mitochondria] + 4.9017e-08 prot_P30084 [extracellular] + 4.9017e-08 prot_P40939 [extracellular] + 4.9017e-08 prot_Q08426 [extracellular] → 3(S),6(S)-dihydroxy-tetradec-(8Z)-enoate [mitochondria]
   Genes: HADHA and EHHADH and ECHS1

23. (No1)
   3(S),6(S)-dihydroxy-tetradec-(8Z)-enoate [mitochondria] + NAD+ [mitochondria] + 1.5288e-07 prot_P40939 [extracellular] + 1.5288e-07 prot_Q16836 [extracellular] + 1.5288e-07 prot_Q99714 [extracellular] → 3-oxo-6(S)-hydroxy-tetradec-(8Z)-enoate [mitochondria] + H+ [mitochondria] + NADH [mitochondria]
   Genes: HSD17B10 and HADHA and HADH

24. (No1)
   3-oxo-6(S)-hydroxy-tetradec-(8Z)-enoate [mitochondria] + CoA [mitochondria] + 1.8769e-05 prot_P40939 [extracellular] + 1.8769e-05 prot_P42765 [extracellular] + 1.8769e-05 prot_P55084 [extracellular] → 4(S)-hydroxy-dodec-(6Z)-enoate [mitochondria] + acetyl-CoA [mitochondria]
   Genes: HADHA and HADHB and ACAA2

25. (reversible) (arm)
   6(S)-hydroxy-tetradeca-(2E,8Z)-dienoate + NADP+ → pmet_HMR_1222_REV  (mitochondria)
   Genes: DECR1 or DECR2 or ENSG00000274296

26. (reversible) (No1)
   6.4094e-05 prot_Q16698 [extracellular] + pmet_HMR_1222_REV [mitochondria] → 6(S)-hydroxy-tetradeca-(2E,4E,8Z)-trienoate [mitochondria] + H+ [mitochondria] + NADPH [mitochondria]
   Genes: DECR1

27. (reversible) (No2)
   6.4094e-05 prot_Q9NUI1 [extracellular] + pmet_HMR_1222_REV [mitochondria] → 6(S)-hydroxy-tetradeca-(2E,4E,8Z)-trienoate [mitochondria] + H+ [mitochondria] + NADPH [mitochondria]
   Genes: DECR2

28. (No2)
   2.924e-05 prot_Q9NUI1 [extracellular] + pmet_HMR_1222 [mitochondria] → 6(S)-hydroxy-tetradeca-(2E,8Z)-dienoate [mitochondria] + NADP+ [mitochondria]
   Genes: DECR2

29. (No2)
   12.8601 prot_Q15067 [extracellular] + pmet_HMR_1223 [mitochondria] → 6(S)-hydroxy-tetradeca-(2E,4E,8Z)-trienoate [mitochondria] + H2O2 [mitochondria]
   Genes: ACOX1

30. (reversible) (No1)
   3-oxo-8(S)-hydroxy-hexadeca-(6E,10Z)-dienoate [mitochondria] + H+ [mitochondria] + NADH [mitochondria] + 5.4466e-07 prot_P40939 [extracellular] + 5.4466e-07 prot_Q16836 [extracellular] + 5.4466e-07 prot_Q99714 [extracellular] → 3(S),8(S)-dihydroxy-(6E,10Z)-hexadecadienoate [mitochondria] + NAD+ [mitochondria]
   Genes: HSD17B10 and HADHA and HADH

31. (No1)
   3(S),8(S)-dihydroxy-(6E,10Z)-hexadecadienoate [mitochondria] + 4.9017e-08 prot_P30084 [extracellular] + 4.9017e-08 prot_P40939 [extracellular] + 4.9017e-08 prot_Q08426 [extracellular] → 8(S)-hydroxy-hexadeca-(2E,6E,10Z)-trienoate [mitochondria] + H2O [mitochondria]
   Genes: HADHA and EHHADH and ECHS1

32. (reversible) (No1)
   8(S)-hydroxy-hexadeca-(2E,6E,10Z)-trienoate [mitochondria] + H2O [mitochondria] + 4.9017e-08 prot_P30084 [extracellular] + 4.9017e-08 prot_P40939 [extracellular] + 4.9017e-08 prot_Q08426 [extracellular] → 3(S),8(S)-dihydroxy-(6E,10Z)-hexadecadienoate [mitochondria]
   Genes: HADHA and EHHADH and ECHS1

33. (No1)
   3(S),8(S)-dihydroxy-(6E,10Z)-hexadecadienoate [mitochondria] + NAD+ [mitochondria] + 1.5288e-07 prot_P40939 [extracellular] + 1.5288e-07 prot_Q16836 [extracellular] + 1.5288e-07 prot_Q99714 [extracellular] → 3-oxo-8(S)-hydroxy-hexadeca-(6E,10Z)-dienoate [mitochondria] + H+ [mitochondria] + NADH [mitochondria]
   Genes: HSD17B10 and HADHA and HADH

34. (reversible) (arm)
   6(R)-hydroxy-tetradeca-(2E,8Z)-dienoate + NADP+ → pmet_HMR_1181_REV  (mitochondria)
   Genes: DECR1 or DECR2 or ENSG00000274296

35. (reversible) (No1)
   6.4094e-05 prot_Q16698 [extracellular] + pmet_HMR_1181_REV [mitochondria] → 6(R)-hydroxy-tetradeca-(2E,4E,8Z)-trienoate [mitochondria] + H+ [mitochondria] + NADPH [mitochondria]
   Genes: DECR1

36. (reversible) (No2)
   6.4094e-05 prot_Q9NUI1 [extracellular] + pmet_HMR_1181_REV [mitochondria] → 6(R)-hydroxy-tetradeca-(2E,4E,8Z)-trienoate [mitochondria] + H+ [mitochondria] + NADPH [mitochondria]
   Genes: DECR2

37. (No2)
   2.924e-05 prot_Q9NUI1 [extracellular] + pmet_HMR_1181 [mitochondria] → 6(R)-hydroxy-tetradeca-(2E,8Z)-dienoate [mitochondria] + NADP+ [mitochondria]
   Genes: DECR2

38. (No2)
   12.8601 prot_Q15067 [extracellular] + pmet_HMR_1180 [mitochondria] → 6(R)-hydroxy-tetradeca-(2E,4E,8Z)-trienoate [mitochondria] + H2O2 [mitochondria]
   Genes: ACOX1

39. (No2)
   2.924e-05 prot_Q9NUI1 [extracellular] + pmet_HMR_1176 [mitochondria] → 8(R)-hydroxy-hexadeca-(2E,6E,10Z)-trienoate [mitochondria] + NADP+ [mitochondria]
   Genes: DECR2

40. (No2)
   12.8601 prot_Q15067 [extracellular] + pmet_HMR_1175 [mitochondria] → 8(R)-hydroxy-hexadeca-(2E,4E,6E,10Z)-tetraenoate [mitochondria] + H2O2 [mitochondria]
   Genes: ACOX1

41. (No1)
   3-oxo-10(S)-hydroxy-octadeca-(6E,8E,12Z)-trienoate [mitochondria] + CoA [mitochondria] + 1.8769e-05 prot_P40939 [extracellular] + 1.8769e-05 prot_P42765 [extracellular] + 1.8769e-05 prot_P55084 [extracellular] → 8(S)-hydroxy-hexadeca-(4E,6E,10Z)-trienoate [mitochondria] + acetyl-CoA [mitochondria]
   Genes: HADHA and HADHB and ACAA2

42. (arm)
   8(S)-hydroxy-hexadeca-(4E,6E,10Z)-trienoate + O2 → pmet_HMR_1217  (mitochondria)
   Genes: ACOX3 or ACOX1

43. (No1)
   12.8601 prot_O15254 [extracellular] + pmet_HMR_1217 [mitochondria] → 8(S)-hydroxy-hexadeca-(2E,4E,6E,10Z)-tetraenoate [mitochondria] + H2O2 [mitochondria]
   Genes: ACOX3

44. (arm)
   8(S)-hydroxy-hexadeca-(2E,4E,6E,10Z)-tetraenoate + H+ + NADPH → pmet_HMR_1218  (mitochondria)
   Genes: DECR1 or DECR2 or ENSG00000274296

45. (No1)
   2.924e-05 prot_Q16698 [extracellular] + pmet_HMR_1218 [mitochondria] → 8(S)-hydroxy-hexadeca-(2E,6E,10Z)-trienoate [mitochondria] + NADP+ [mitochondria]
   Genes: DECR1

46. (No2)
   2.924e-05 prot_Q9NUI1 [extracellular] + pmet_HMR_1218 [mitochondria] → 8(S)-hydroxy-hexadeca-(2E,6E,10Z)-trienoate [mitochondria] + NADP+ [mitochondria]
   Genes: DECR2

47. (No2)
   12.8601 prot_Q15067 [extracellular] + pmet_HMR_1217 [mitochondria] → 8(S)-hydroxy-hexadeca-(2E,4E,6E,10Z)-tetraenoate [mitochondria] + H2O2 [mitochondria]
   Genes: ACOX1

Genes: HADHA, HADHB, ACAA2, ACOX3, ACOX1, DECR1, DECR2, ENSG00000274296, EHHADH, ECHS1, HSD17B10, HADH